Biosynthesis of cofactors - Aurantimonas sp. HBX-1
KEGG pathway aub01240
Organism: Aurantimonas sp. HBX-1 (Prokaryotes > Bacteria > Alphaproteobacteria > Aurantimonas)
Genes are placed on KEGG's reference pathway by orthology. The organism may not use every step.
Only part of this genome's gene assignments is listed here.
Class: Pathway map

Pyrimidine ribonucleotide biosynthesis, UMP => UDP/UTP,CDP/CTP (module M00052, complete in this genome):
Step 1: UMP <=> UDP. ATP + UMP <=> ADP + UDP (R00158, EC 2.7.4.22). Catalysed by uridylate kinase: pyrH (LXB15_09180).
Step 2: UDP <=> UTP. ATP + UDP <=> ADP + UTP (R00156, EC 2.7.4.6). Catalysed by nucleoside-diphosphate kinase: ndk (LXB15_10870).
Step 3: UTP => CTP. ATP + UTP + Ammonia <=> ADP + Orthophosphate + CTP (R00571, EC 6.3.4.2). Catalysed by CTP synthase: LXB15_09070. Alternatively: ATP + UTP + L-Glutamine + H2O <=> ADP + Orthophosphate + CTP + L-Glutamate (R00573, EC 6.3.4.2). Catalysed by CTP synthase: LXB15_09070.
Step 4: CTP <=> CDP. ATP + CDP <=> ADP + CTP (R00570, EC 2.7.4.6). Catalysed by nucleoside-diphosphate kinase: ndk.

Coenzyme A biosynthesis, pantothenate => CoA (module M00120, complete in this genome):
Step 1: Pantothenate => D-4'-Phosphopantothenate. ATP + Pantothenate <=> ADP + D-4'-Phosphopantothenate (R03018, EC 2.7.1.33). Catalysed by type I pantothenate kinase: coaA (LXB15_19345).
Step 2: D-4'-Phosphopantothenate => (R)-4'-Phosphopantothenoyl-L-cysteine. CTP + D-4'-Phosphopantothenate + L-Cysteine <=> CMP + Diphosphate + (R)-4'-Phosphopantothenoyl-L-cysteine (R04231, EC 6.3.2.5). Catalysed by phosphopantothenoylcysteine decarboxylase / phosphopantothenate---cysteine ligase: coaBC (LXB15_18060).
Step 3: (R)-4'-Phosphopantothenoyl-L-cysteine => Pantetheine 4'-phosphate. (R)-4'-Phosphopantothenoyl-L-cysteine <=> Pantetheine 4'-phosphate + CO2 (R03269, EC 4.1.1.36). Catalysed by phosphopantothenoylcysteine decarboxylase / phosphopantothenate---cysteine ligase: coaBC.
Step 4: Pantetheine 4'-phosphate => Dephospho-CoA. ATP + Pantetheine 4'-phosphate <=> Diphosphate + Dephospho-CoA (R03035, EC 2.7.7.3). Catalysed by pantetheine-phosphate adenylyltransferase: coaD (LXB15_08865).
Step 5: Dephospho-CoA => CoA. ATP + Dephospho-CoA <=> ADP + CoA (R00130, EC 2.7.1.24). Catalysed by dephospho-CoA kinase: coaE (LXB15_19420).

Adenine ribonucleotide biosynthesis, IMP => ADP,ATP (module M00049, complete in this genome):
Step 1: IMP => N6-(1,2-Dicarboxyethyl)-AMP. GTP + IMP + L-Aspartate <=> GDP + Orthophosphate + N6-(1,2-Dicarboxyethyl)-AMP (R01135, EC 6.3.4.4). Catalysed by adenylosuccinate synthase: LXB15_13815.
Step 2: N6-(1,2-Dicarboxyethyl)-AMP => AMP. N6-(1,2-Dicarboxyethyl)-AMP <=> Fumarate + AMP (R01083, EC 4.3.2.2). Catalysed by adenylosuccinate lyase: purB (LXB15_07895).
Step 3: AMP => ADP. ATP + AMP <=> 2 ADP (R00127, EC 2.7.4.3). Catalysed by adenylate kinase: LXB15_09405.
Step 4: ADP => ATP. ATP + NDP <=> ADP + Nucleoside triphosphate (R00331, EC 2.7.4.6). Catalysed by nucleoside-diphosphate kinase: ndk.

Lipoic acid biosynthesis, plants and bacteria, octanoyl-ACP => dihydrolipoyl-E2/H (module M00881, complete in this genome):
Step 1: Octanoyl-[acp] => [Lipoyl-carrier protein E2]-N6-octanoyl-L-lysine. Octanoyl-[acp] + Lipoyl-carrier protein E2 <=> [Lipoyl-carrier protein E2]-N6-octanoyl-L-lysine + Acyl-carrier protein (R12427, EC 2.3.1.181). Catalysed by lipoyl(octanoyl) transferase: lipB (LXB15_09315).
Step 2: [Lipoyl-carrier protein E2]-N6-octanoyl-L-lysine => Enzyme N6-(dihydrolipoyl)lysine. [Lipoyl-carrier protein E2]-N6-octanoyl-L-lysine + [Fe-S] cluster scaffold protein carrying a [4Fe-4S]2+ cluster + 2 S-Adenosyl-L-methionine + 2 Reduced [2Fe-2S] ferredoxin + 8 H+ <=> Enzyme N6-(dihydrolipoyl)lysine + [Fe-S] cluster scaffold protein + 2 Hydrogen sulfide + 4 Fe2+ + 2 L-Methionine + 2 5'-Deoxyadenosine + 2 Oxidized [2Fe-2S] ferredoxin (R12423, EC 2.8.1.8). Catalysed by lipoyl synthase: lipA (LXB15_09005).
Step 3: From the substrate of step 1: Octanoyl-[acp] => [Glycine cleavage system H]-N6-octanoyl-L-lysine. Octanoyl-[acp] + Glycine cleavage system H <=> [Glycine cleavage system H]-N6-octanoyl-L-lysine + Acyl-carrier protein (R12428, EC 2.3.1.181). Catalysed by lipoyl(octanoyl) transferase: lipB.
Step 4: [Glycine cleavage system H]-N6-octanoyl-L-lysine => Dihydrolipoylprotein. [Glycine cleavage system H]-N6-octanoyl-L-lysine + [Fe-S] cluster scaffold protein carrying a [4Fe-4S]2+ cluster + 2 S-Adenosyl-L-methionine + 2 Reduced [2Fe-2S] ferredoxin + 8 H+ <=> Dihydrolipoylprotein + [Fe-S] cluster scaffold protein + 2 Hydrogen sulfide + 4 Fe2+ + 2 L-Methionine + 2 5'-Deoxyadenosine + 2 Oxidized [2Fe-2S] ferredoxin (R12424, EC 2.8.1.8). Catalysed by lipoyl synthase: lipA.

Cobalamin biosynthesis, cobyrinate a,c-diamide => cobalamin (module M00122, partly present):
Step 1: Cob(II)yrinate a,c diamide => Adenosyl cobyrinate a,c diamide. 2 ATP + 2 Cob(II)yrinate a,c diamide + [Reduced NADPH---hemoprotein reductase] <=> 2 Triphosphate + 2 Adenosyl cobyrinate a,c diamide + [Oxidized NADPH---hemoprotein reductase] (R12184, EC 2.5.1.17). Catalysed by cob(I)alamin adenosyltransferase: cobO (LXB15_13345).
Step 2: Adenosyl cobyrinate a,c diamide => Adenosyl cobyrinate hexaamide. Reaction R05225.
Step 3: Adenosyl cobyrinate hexaamide => Adenosyl cobinamide. ATP + Adenosyl cobyrinate hexaamide + (R)-1-Aminopropan-2-ol <=> ADP + Orthophosphate + Adenosyl cobinamide (R07302, EC 6.3.1.10). Catalysed by cobalamin biosynthesis protein CobC: cobD (LXB15_17575); adenosylcobinamide-phosphate synthase: cbiB (LXB15_17570).
Step 4: Adenosyl cobinamide => Adenosyl cobinamide phosphate. Adenosyl cobinamide + ATP <=> Adenosyl cobinamide phosphate + ADP (R05221, EC 2.7.1.156). Catalysed by adenosylcobinamide kinase / adenosylcobinamide-phosphate guanylyltransferase: cobU (LXB15_13325). Alternatively: Adenosyl cobinamide + GTP <=> Adenosyl cobinamide phosphate + GDP (R06558, EC 2.7.1.156). Catalysed by adenosylcobinamide kinase / adenosylcobinamide-phosphate guanylyltransferase: cobU.
- Alternative to steps 3-4: Adenosyl cobyrinate hexaamide => Adenosyl cobinamide phosphate. Adenosyl cobyrinate hexaamide + D-1-Aminopropan-2-ol O-phosphate + ATP <=> Adenosyl cobinamide phosphate + ADP + Orthophosphate (R06529, EC 6.3.1.10). Catalysed by cobalamin biosynthesis protein CobC: cobD; adenosylcobinamide-phosphate synthase: cbiB.
Step 5: Adenosyl cobinamide phosphate => Adenosine-GDP-cobinamide. Adenosyl cobinamide phosphate + GTP <=> Adenosine-GDP-cobinamide + Diphosphate (R05222, EC 2.7.7.62). Catalysed by adenosylcobinamide kinase / adenosylcobinamide-phosphate guanylyltransferase: cobU.
Step 6: New starting compound: Dimethylbenzimidazole => N1-(5-Phospho-alpha-D-ribosyl)-5,6-dimethylbenzimidazole. Nicotinate D-ribonucleotide + Dimethylbenzimidazole <=> Nicotinate + N1-(5-Phospho-alpha-D-ribosyl)-5,6-dimethylbenzimidazole + H+ (R04148, EC 2.4.2.21). Catalysed by nicotinate-nucleotide--dimethylbenzimidazole phosphoribosyltransferase: cobT (LXB15_17560).
Step 7: N1-(5-Phospho-alpha-D-ribosyl)-5,6-dimethylbenzimidazole => alpha-Ribazole. Reaction R04594.
Step 8: Adenosine-GDP-cobinamide + alpha-Ribazole => Cobamide coenzyme. Cobamide coenzyme + GMP <=> Adenosine-GDP-cobinamide + alpha-Ribazole (R05223, EC 2.7.8.26). Catalysed by adenosylcobinamide-GDP ribazoletransferase: LXB15_17565.

Pimeloyl-ACP biosynthesis, BioC-BioH pathway, malonyl-ACP => pimeloyl-ACP (module M00572, partly present):
Step 1: Malonyl-[acyl-carrier protein] => Malonyl-[acp] methyl ester. Reaction R09543.
Step 2: Malonyl-[acp] methyl ester => 3-Ketoglutaryl-[acp] methyl ester. Malonyl-[acp] methyl ester + Malonyl-[acyl-carrier protein] <=> 3-Ketoglutaryl-[acp] methyl ester + CO2 + Acyl-carrier protein (R10115, EC 2.3.1.41). Catalysed by 3-oxoacyl-[acyl-carrier-protein] synthase I: fabB (LXB15_18250).
Step 3: 3-Ketoglutaryl-[acp] methyl ester => 3-Hydroxyglutaryl-[acp] methyl ester. 3-Ketoglutaryl-[acp] methyl ester + NADPH + H+ <=> 3-Hydroxyglutaryl-[acp] methyl ester + NADP+ (R10116, EC 1.1.1.100). Catalysed by 3-oxoacyl-[acyl-carrier protein] reductase: LXB15_13105.
Step 4: 3-Hydroxyglutaryl-[acp] methyl ester => Enoylglutaryl-[acp] methyl ester. 3-Hydroxyglutaryl-[acp] methyl ester <=> Enoylglutaryl-[acp] methyl ester + H2O (R10117, EC 4.2.1.59). Catalysed by 3-hydroxyacyl-[acyl-carrier-protein] dehydratase: fabZ (LXB15_09145).
Step 5: Enoylglutaryl-[acp] methyl ester => Glutaryl-[acp] methyl ester. Enoylglutaryl-[acp] methyl ester + NADPH + H+ <=> Glutaryl-[acp] methyl ester + NADP+ (R10118, EC 1.3.1.10). Catalysed by enoyl-[acyl-carrier protein] reductase I: fabI (LXB15_15770), fabI (LXB15_18245).
Step 6: Glutaryl-[acp] methyl ester => 3-Ketopimeloyl-[acp] methyl ester. Glutaryl-[acp] methyl ester + Malonyl-[acyl-carrier protein] <=> 3-Ketopimeloyl-[acp] methyl ester + CO2 + Acyl-carrier protein (R10119, EC 2.3.1.41). Catalysed by 3-oxoacyl-[acyl-carrier-protein] synthase I: fabB.
Step 7: 3-Ketopimeloyl-[acp] methyl ester => 3-Hydroxypimeloyl-[acp] methyl ester. 3-Ketopimeloyl-[acp] methyl ester + NADPH + H+ <=> 3-Hydroxypimeloyl-[acp] methyl ester + NADP+ (R10120, EC 1.1.1.100). Catalysed by 3-oxoacyl-[acyl-carrier protein] reductase: LXB15_13105.
Step 8: 3-Hydroxypimeloyl-[acp] methyl ester => Enoylpimeloyl-[acp] methyl ester. 3-Hydroxypimeloyl-[acp] methyl ester <=> Enoylpimeloyl-[acp] methyl ester + H2O (R10121, EC 4.2.1.59). Catalysed by 3-hydroxyacyl-[acyl-carrier-protein] dehydratase: fabZ.
Step 9: Enoylpimeloyl-[acp] methyl ester => Pimeloyl-[acyl-carrier protein] methyl ester. Enoylpimeloyl-[acp] methyl ester + NADPH + H+ <=> Pimeloyl-[acyl-carrier protein] methyl ester + NADP+ (R10122, EC 1.3.1.10). Catalysed by enoyl-[acyl-carrier protein] reductase I: fabI.
Step 10: Pimeloyl-[acyl-carrier protein] methyl ester => Pimeloyl-[acyl-carrier protein]. Reaction R09725.

Heme biosynthesis, plants and bacteria, glutamate => heme (module M00121, partly present):
Step 1: L-Glutamate => L-Glutamyl-tRNA(Glu). tRNA(Glu) + L-Glutamate + ATP <=> L-Glutamyl-tRNA(Glu) + Diphosphate + AMP (R05578, EC 6.1.1.17). Catalysed by glutamyl-tRNA synthetase: gltX (LXB15_07635), gltX (LXB15_09120).
Step 2: L-Glutamyl-tRNA(Glu) => (S)-4-Amino-5-oxopentanoate. Reaction R04109.
Step 3: (S)-4-Amino-5-oxopentanoate => 5-Aminolevulinate. Reaction R02272.
Step 4: 5-Aminolevulinate => Porphobilinogen. 2 5-Aminolevulinate <=> Porphobilinogen + 2 H2O (R00036, EC 4.2.1.24). Catalysed by porphobilinogen synthase: hemB (LXB15_10725).
Step 5: Porphobilinogen => Hydroxymethylbilane. 4 Porphobilinogen + H2O <=> Hydroxymethylbilane + 4 Ammonia (R00084, EC 2.5.1.61). Catalysed by hydroxymethylbilane synthase: hemC (LXB15_20135).
Step 6: Hydroxymethylbilane => Uroporphyrinogen III. Reaction R03165.
Step 7: Uroporphyrinogen III => Coproporphyrinogen III. Uroporphyrinogen III <=> Coproporphyrinogen III + 4 CO2 (R03197, EC 4.1.1.37). Catalysed by uroporphyrinogen decarboxylase: hemE (LXB15_19435).
Step 8: Coproporphyrinogen III => Protoporphyrinogen IX. Coproporphyrinogen III + Oxygen <=> Protoporphyrinogen IX + 2 CO2 + 2 H2O (R03220, EC 1.3.3.3). Catalysed by coproporphyrinogen III oxidase: hemF (LXB15_04705). Alternatively: Coproporphyrinogen III + 2 S-Adenosyl-L-methionine <=> Protoporphyrinogen IX + 2 CO2 + 2 L-Methionine + 2 5'-Deoxyadenosine (R06895, EC 1.3.98.3). Catalysed by oxygen-independent coproporphyrinogen III oxidase: hemN (LXB15_05610).
Step 9: Protoporphyrinogen IX => Protoporphyrin. Reaction R03222 or R09489 or R12605.
Step 10: Protoporphyrin => Heme. Protoporphyrin + Fe2+ <=> Heme + 2 H+ (R00310, EC 4.98.1.1). Catalysed by protoporphyrin/coproporphyrin ferrochelatase: hemH (LXB15_14290).

De novo pyrimidine biosynthesis, glutamine (+ PRPP) => UMP (module M00051, partly present):
Step 1: L-Glutamine => Carbamoyl phosphate. 2 ATP + L-Glutamine + HCO3- + H2O <=> 2 ADP + Orthophosphate + L-Glutamate + Carbamoyl phosphate (R00575, EC 6.3.5.5). Catalysed by carbamoyl-phosphate synthase large subunit: carB (LXB15_10425); carbamoyl-phosphate synthase small subunit: carA (LXB15_11780).
Step 2: Carbamoyl phosphate => N-Carbamoyl-L-aspartate. Carbamoyl phosphate + L-Aspartate <=> Orthophosphate + N-Carbamoyl-L-aspartate (R01397, EC 2.1.3.2). Catalysed by aspartate carbamoyltransferase catalytic subunit: LXB15_08445.
Step 3: N-Carbamoyl-L-aspartate => (S)-Dihydroorotate. (S)-Dihydroorotate + H2O <=> N-Carbamoyl-L-aspartate (R01993, EC 3.5.2.3). Catalysed by dihydroorotase: LXB15_08440, LXB15_12370.
Step 4: (S)-Dihydroorotate => Orotate. (S)-Dihydroorotate + Quinone <=> Orotate + Hydroquinone (R01868, EC 1.3.5.2). Catalysed by dihydroorotate dehydrogenase: LXB15_14525.
Step 5: Orotate + 5-Phospho-alpha-D-ribose 1-diphosphate => Orotidine 5'-phosphate. Orotidine 5'-phosphate + Diphosphate <=> Orotate + 5-Phospho-alpha-D-ribose 1-diphosphate (R01870, EC 2.4.2.10). Catalysed by orotate phosphoribosyltransferase: LXB15_00140.
Step 6: Orotidine 5'-phosphate => UMP. Orotidine 5'-phosphate <=> UMP + CO2 (R00965, EC 4.1.1.23). Catalysed by orotidine-5'-phosphate decarboxylase: pyrF (LXB15_18800).

Ubiquinone biosynthesis, prokaryotes, chorismate (+ polyprenyl-PP) => ubiquinol (module M00117, partly present):
Step 1: Chorismate <=> 4-Hydroxybenzoate. Reaction R01302.
Step 2: 4-Hydroxybenzoate + all-trans-Polyprenyl diphosphate => 4-Hydroxy-3-polyprenylbenzoate. all-trans-Polyprenyl diphosphate + 4-Hydroxybenzoate <=> 4-Hydroxy-3-polyprenylbenzoate + Diphosphate (R05000, EC 2.5.1.39). Catalysed by 4-hydroxybenzoate polyprenyltransferase: ubiA (LXB15_15860).
Step 3: 4-Hydroxy-3-polyprenylbenzoate => 2-Polyprenylphenol. Reaction R04985.
Step 4: 2-Polyprenylphenol => 2-Polyprenyl-6-hydroxyphenol. Reaction R08768.
Step 5: 2-Polyprenyl-6-hydroxyphenol => 2-Polyprenyl-6-methoxyphenol. 2-Polyprenyl-6-hydroxyphenol + S-Adenosyl-L-methionine <=> 2-Polyprenyl-6-methoxyphenol + S-Adenosyl-L-homocysteine (R08769, EC 2.1.1.222). Catalysed by 2-polyprenyl-6-hydroxyphenyl methylase / 3-demethylubiquinone-9 3-methyltransferase: ubiG (LXB15_01975).
Step 6: 2-Polyprenyl-6-methoxyphenol => 2-Methoxy-6-all-trans-polyprenyl-1,4-benzoquinol. 2-Polyprenyl-6-methoxyphenol + Oxygen <=> 2-Methoxy-6-all-trans-polyprenyl-1,4-benzoquinol + H2O (R12658, EC 1.14.13.-). Catalysed by 2-octaprenyl-6-methoxyphenol hydroxylase: LXB15_20040.
Step 7: 2-Methoxy-6-all-trans-polyprenyl-1,4-benzoquinol => 5-Methoxy-2-methyl-3-(all-trans-polyprenyl)benzene-1,4-diol. S-Adenosyl-L-methionine + 2-Methoxy-6-all-trans-polyprenyl-1,4-benzoquinol <=> S-Adenosyl-L-homocysteine + 5-Methoxy-2-methyl-3-(all-trans-polyprenyl)benzene-1,4-diol (R09737, EC 2.1.1.201). Catalysed by demethylmenaquinone methyltransferase / 2-methoxy-6-polyprenyl-1,4-benzoquinol methylase: ubiE (LXB15_18155).
Step 8: 5-Methoxy-2-methyl-3-(all-trans-polyprenyl)benzene-1,4-diol => 3-Demethylubiquinol. Reaction R12067.
Step 9: 3-Demethylubiquinol => Ubiquinol. S-Adenosyl-L-methionine + 3-Demethylubiquinol <=> S-Adenosyl-L-homocysteine + Ubiquinol (R12657, EC 2.1.1.64). Catalysed by 2-polyprenyl-6-hydroxyphenyl methylase / 3-demethylubiquinone-9 3-methyltransferase: ubiG.

Siroheme biosynthesis, glutamyl-tRNA => siroheme (module M00846, partly present):
Step 1: L-Glutamyl-tRNA(Glu) => (S)-4-Amino-5-oxopentanoate. Reaction R04109.
Step 2: (S)-4-Amino-5-oxopentanoate => 5-Aminolevulinate. Reaction R02272.
Step 3: 5-Aminolevulinate => Porphobilinogen. Reaction R00036 (hemB), as in step 4 of module M00121.
Step 4: Porphobilinogen => Hydroxymethylbilane. Reaction R00084 (hemC), as in step 5 of module M00121.
Step 5: Hydroxymethylbilane => Uroporphyrinogen III. Reaction R03165.
Step 6: Uroporphyrinogen III => Precorrin 2. 2 S-Adenosyl-L-methionine + Uroporphyrinogen III <=> 2 S-Adenosyl-L-homocysteine + Precorrin 2 (R03194, EC 2.1.1.107). Catalysed by uroporphyrin-III C-methyltransferase / precorrin-2 dehydrogenase / sirohydrochlorin ferrochelatase: cysG (LXB15_14750).
Step 7: Precorrin 2 => Sirohydrochlorin. Precorrin 2 + NAD+ <=> Sirohydrochlorin + NADH + H+ (R03947, EC 1.3.1.76). Catalysed by uroporphyrin-III C-methyltransferase / precorrin-2 dehydrogenase / sirohydrochlorin ferrochelatase: cysG.
Step 8: Sirohydrochlorin => Siroheme. Siroheme + 2 H+ <=> Fe2+ + Sirohydrochlorin (R02864, EC 4.99.1.4). Catalysed by uroporphyrin-III C-methyltransferase / precorrin-2 dehydrogenase / sirohydrochlorin ferrochelatase: cysG.

Pantothenate biosynthesis, valine/L-aspartate => pantothenate (module M00119, partly present):
Step 1: L-Valine <=> 3-Methyl-2-oxobutanoic acid. L-Valine + 2-Oxoglutarate <=> 3-Methyl-2-oxobutanoic acid + L-Glutamate (R01214, EC 2.6.1.42). Catalysed by branched-chain amino acid aminotransferase: LXB15_03950.
Step 2: 3-Methyl-2-oxobutanoic acid => 2-Dehydropantoate. 5,10-Methylenetetrahydrofolate + 3-Methyl-2-oxobutanoic acid + H2O <=> Tetrahydrofolate + 2-Dehydropantoate (R01226, EC 2.1.2.11). Catalysed by 3-methyl-2-oxobutanoate hydroxymethyltransferase: panB (LXB15_12405).
Step 3: 2-Dehydropantoate => (R)-Pantoate. Reaction R02472.
Step 4: New starting compound: L-Aspartate => beta-Alanine. Reaction R00489.
Step 5: (R)-Pantoate + beta-Alanine => Pantothenate. ATP + (R)-Pantoate + beta-Alanine <=> AMP + Diphosphate + Pantothenate (R02473, EC 6.3.2.1). Catalysed by pantoate--beta-alanine ligase: panC (LXB15_12410).

Further reactions:
- Cobalt-sirohydrochlorin => Cobalt-factor III. Cobalt-sirohydrochlorin + S-Adenosyl-L-methionine <=> Cobalt-factor III + S-Adenosyl-L-homocysteine (R05808, EC 2.1.1.151). Catalysed by precorrin-2/cobalt-factor-2 C20-methyltransferase: cobI (LXB15_17610).
- Cobalt-factor III => Cobalt-precorrin 4. S-Adenosyl-L-methionine + Cobalt-factor III + Reduced acceptor <=> S-Adenosyl-L-homocysteine + Cobalt-precorrin 4 + Acceptor (R11580, EC 2.1.1.272). Catalysed by cobalt-precorrin 5A hydrolase / cobalt-factor III methyltransferase / precorrin-3B C17-methyltransferase: cobJ (LXB15_17605).
- Cobalt-precorrin 4 => Cobalt-precorrin 5A. Cobalt-precorrin 4 + S-Adenosyl-L-methionine <=> Cobalt-precorrin 5A + S-Adenosyl-L-homocysteine (R05810, EC 2.1.1.271). Catalysed by precorrin-4/cobalt-precorrin-4 C11-methyltransferase: cobM (LXB15_17595).
- Cobalt-precorrin 5A => Cobalt-precorrin 5B. Cobalt-precorrin 5A + H2O <=> Cobalt-precorrin 5B + Acetaldehyde (R07772, EC 3.7.1.12). Catalysed by cobalt-precorrin 5A hydrolase / cobalt-factor III methyltransferase / precorrin-3B C17-methyltransferase: cobJ.
- Cobalt-dihydro-precorrin 6 => Cobalt-precorrin 7. Cobalt-dihydro-precorrin 6 + S-Adenosyl-L-methionine <=> Cobalt-precorrin 7 + S-Adenosyl-L-homocysteine + CO2 (R07774, EC 2.1.1.196). Catalysed by precorrin-6B C5,15-methyltransferase / cobalt-precorrin-6B C5,C15-methyltransferase: cbiE (LXB15_17615).
- Cobalt-precorrin 7 => Cobalt-precorrin 8. Cobalt-precorrin 7 + S-Adenosyl-L-methionine <=> Cobalt-precorrin 8 + S-Adenosyl-L-homocysteine (R07775, EC 2.1.1.289). Catalysed by precorrin-6B C5,15-methyltransferase / cobalt-precorrin-6B C5,C15-methyltransferase: cbiE.
- Precorrin 2 => Precorrin 3A. S-Adenosyl-L-methionine + Precorrin 2 <=> S-Adenosyl-L-homocysteine + Precorrin 3A + H+ (R03948, EC 2.1.1.130). Catalysed by precorrin-2/cobalt-factor-2 C20-methyltransferase: cobI.
- Precorrin 3B => Precorrin 4. S-Adenosyl-L-methionine + Precorrin 3B <=> S-Adenosyl-L-homocysteine + Precorrin 4 (R05180, EC 2.1.1.131). Catalysed by cobalt-precorrin 5A hydrolase / cobalt-factor III methyltransferase / precorrin-3B C17-methyltransferase: cobJ.
- Precorrin 4 => Precorrin 5. S-Adenosyl-L-methionine + Precorrin 4 <=> S-Adenosyl-L-homocysteine + Precorrin 5 (R05181, EC 2.1.1.133). Catalysed by precorrin-4/cobalt-precorrin-4 C11-methyltransferase: cobM.
- Precorrin 6Y => Precorrin 8X. 2 S-Adenosyl-L-methionine + Precorrin 6Y <=> 2 S-Adenosyl-L-homocysteine + Precorrin 8X + CO2 (R05149, EC 2.1.1.132). Catalysed by precorrin-6B C5,15-methyltransferase / cobalt-precorrin-6B C5,C15-methyltransferase: cbiE.
- Hydrogenobyrinate a,c diamide => Cob(II)yrinate a,c diamide. Hydrogenobyrinate a,c diamide + Cobalt ion + ATP + H2O <=> Cob(II)yrinate a,c diamide + Orthophosphate + ADP + H+ (R05227, EC 6.6.1.2). Catalysed by cobaltochelatase CobN: cobN (LXB15_13335); cobaltochelatase CobS: cobS (LXB15_01840); cobaltochelatase CobT: cobT (LXB15_01830).
- GTP => 2,5-Diamino-6-(5-phospho-D-ribosylamino)pyrimidin-4(3H)-one. GTP + 4 H2O <=> Formate + 2,5-Diamino-6-(5-phospho-D-ribosylamino)pyrimidin-4(3H)-one + 2 Orthophosphate (R00425, EC 3.5.4.25). Catalysed by GTP cyclohydrolase II: ribA (LXB15_16875); 3,4-dihydroxy 2-butanone 4-phosphate synthase / GTP cyclohydrolase II: ribB (LXB15_14680).
- 2,5-Diamino-6-(5-phospho-D-ribosylamino)pyrimidin-4(3H)-one => 5-Amino-6-(5'-phosphoribosylamino)uracil. 2,5-Diamino-6-(5-phospho-D-ribosylamino)pyrimidin-4(3H)-one + H2O <=> 5-Amino-6-(5'-phosphoribosylamino)uracil + Ammonia (R03459, EC 3.5.4.26). Catalysed by diaminohydroxyphosphoribosylaminopyrimidine deaminase / 5-amino-6-(5-phosphoribosylamino)uracil reductase: ribD (LXB15_10695).
- 5-Amino-6-(5'-phosphoribosylamino)uracil => 5-Amino-6-(5'-phospho-D-ribitylamino)uracil. 5-Amino-6-(5'-phospho-D-ribitylamino)uracil + NADP+ <=> 5-Amino-6-(5'-phosphoribosylamino)uracil + NADPH + H+ (R03458, EC 1.1.1.193). Catalysed by diaminohydroxyphosphoribosylaminopyrimidine deaminase / 5-amino-6-(5-phosphoribosylamino)uracil reductase: ribD.
- D-Ribulose 5-phosphate => L-3,4-Dihydroxybutan-2-one 4-phosphate. D-Ribulose 5-phosphate <=> L-3,4-Dihydroxybutan-2-one 4-phosphate + Formate (R07281, EC 4.1.99.12). Catalysed by 3,4-dihydroxy 2-butanone 4-phosphate synthase / GTP cyclohydrolase II: ribB.
- 5-Amino-6-(1-D-ribitylamino)uracil + L-3,4-Dihydroxybutan-2-one 4-phosphate => 6,7-Dimethyl-8-(D-ribityl)lumazine. 5-Amino-6-(1-D-ribitylamino)uracil + L-3,4-Dihydroxybutan-2-one 4-phosphate <=> 6,7-Dimethyl-8-(D-ribityl)lumazine + 2 H2O + Orthophosphate (R04457, EC 2.5.1.78). Catalysed by 6,7-dimethyl-8-ribityllumazine synthase: ribH (LXB15_10685).
- Riboflavin => FMN. ATP + Riboflavin <=> ADP + FMN (R00549, EC 2.7.1.26). Catalysed by riboflavin kinase / FMN adenylyltransferase: LXB15_16335.
- FMN => FAD. ATP + FMN <=> Diphosphate + FAD (R00161, EC 2.7.7.2). Catalysed by riboflavin kinase / FMN adenylyltransferase: LXB15_16335.
- 1-Deoxy-D-xylulose 5-phosphate + Iminoglycine + Thiocarboxy-[sulfur-carrier protein] => 2-[(2R,5Z)-2-Carboxy-4-methylthiazol-5(2H)-ylidene]ethyl phosphate. 1-Deoxy-D-xylulose 5-phosphate + Iminoglycine + Thiocarboxy-[sulfur-carrier protein] <=> 2-[(2R,5Z)-2-Carboxy-4-methylthiazol-5(2H)-ylidene]ethyl phosphate + Sulfur-carrier protein + 2 H2O (R10247, EC 2.8.1.10). Catalysed by thiazole synthase: LXB15_18210.
- Aminoimidazole ribotide => 4-Amino-2-methyl-5-(phosphooxymethyl)pyrimidine. Aminoimidazole ribotide + S-Adenosyl-L-methionine <=> 4-Amino-2-methyl-5-(phosphooxymethyl)pyrimidine + 5'-Deoxyadenosine + L-Methionine + Formate + CO (R03472, EC 4.1.99.17). Catalysed by phosphomethylpyrimidine synthase: thiC (LXB15_20525).
- 4-Amino-2-methyl-5-(phosphooxymethyl)pyrimidine => 4-Amino-5-hydroxymethyl-2-methylpyrimidine diphosphate. ATP + 4-Amino-2-methyl-5-(phosphooxymethyl)pyrimidine <=> ADP + 4-Amino-5-hydroxymethyl-2-methylpyrimidine diphosphate (R04509, EC 2.7.4.7). Catalysed by hydroxymethylpyrimidine/phosphomethylpyrimidine kinase: thiD (LXB15_01245).
- Demethylmenaquinol => Menaquinol. Demethylmenaquinol + S-Adenosyl-L-methionine <=> Menaquinol + S-Adenosyl-L-homocysteine (R09736, EC 2.1.1.163). Catalysed by demethylmenaquinone methyltransferase / 2-methoxy-6-polyprenyl-1,4-benzoquinol methylase: ubiE.
- Coproporphyrin III => Fe-coproporphyrin III. Fe-coproporphyrin III + 2 H+ <=> Coproporphyrin III + Fe2+ (R11329, EC 4.99.1.9). Catalysed by protoporphyrin/coproporphyrin ferrochelatase: hemH.
- Glycine => 5-Aminolevulinate. Succinyl-CoA + Glycine <=> 5-Aminolevulinate + CoA + CO2 (R00830, EC 2.3.1.37). Catalysed by 5-aminolevulinate synthase: hemA (LXB15_14470).
- 6-(Hydroxymethyl)-7,8-dihydropterin => Dihydropteroate. 6-(Hydroxymethyl)-7,8-dihydropterin + 4-Aminobenzoate <=> Dihydropteroate + H2O (R03066, EC 2.5.1.15). Catalysed by dihydropteroate synthase: folP (LXB15_07700).
- 6-Hydroxymethyl-7,8-dihydropterin diphosphate => Dihydropteroate. 6-Hydroxymethyl-7,8-dihydropterin diphosphate + 4-Aminobenzoate <=> Diphosphate + Dihydropteroate (R03067, EC 2.5.1.15). Catalysed by dihydropteroate synthase: folP.
- D-Glucose 1-phosphate => UDP-glucose. UTP + D-Glucose 1-phosphate <=> Diphosphate + UDP-glucose (R00289, EC 2.7.7.9). Catalysed by UTP--glucose-1-phosphate uridylyltransferase: galU (LXB15_14315).
- L-Gulonate => L-Gulono-1,4-lactone. L-Gulono-1,4-lactone + H2O <=> L-Gulonate (R02933, EC 3.1.1.17). Catalysed by gluconolactonase: LXB15_02585.
- O-Phospho-4-hydroxy-L-threonine => 2-Amino-3-oxo-4-phosphonooxybutyrate. O-Phospho-4-hydroxy-L-threonine + NAD+ <=> 2-Amino-3-oxo-4-phosphonooxybutyrate + NADH + H+ (R05681, EC 1.1.1.262). Catalysed by 4-hydroxythreonine-4-phosphate dehydrogenase: pdxA (LXB15_10925).
- 2-Amino-3-oxo-4-phosphonooxybutyrate => 3-Amino-2-oxopropyl phosphate. 2-Amino-3-oxo-4-phosphonooxybutyrate <=> 3-Amino-2-oxopropyl phosphate + CO2 (R07406, EC 1.1.1.262). Catalysed by 4-hydroxythreonine-4-phosphate dehydrogenase: pdxA.
- Pyridoxine phosphate => Pyridoxal phosphate. Pyridoxine phosphate + Oxygen <=> Hydrogen peroxide + Pyridoxal phosphate (R00278, EC 1.4.3.5). Catalysed by pyridoxamine 5'-phosphate oxidase: pdxH (LXB15_15755).
- Thiamine => Thiamin diphosphate. ATP + Thiamine <=> AMP + Thiamin diphosphate (R00619, EC 2.7.6.2). Catalysed by thiamine pyrophosphokinase: LXB15_01515.
- GTP => (8S)-3',8-Cyclo-7,8-dihydroguanosine 5'-triphosphate. GTP + S-Adenosyl-L-methionine + Reduced acceptor <=> (8S)-3',8-Cyclo-7,8-dihydroguanosine 5'-triphosphate + 5'-Deoxyadenosine + L-Methionine + Acceptor (R09394, EC 4.1.99.22). Catalysed by GTP 3',8-cyclase: moaA (LXB15_06215).
- (8S)-3',8-Cyclo-7,8-dihydroguanosine 5'-triphosphate => Precursor Z. (8S)-3',8-Cyclo-7,8-dihydroguanosine 5'-triphosphate + H2O <=> Precursor Z + Diphosphate (R11372, EC 4.6.1.17). Catalysed by cyclic pyranopterin monophosphate synthase: moaC (LXB15_09100).
- Molybdopterin => Adenylated molybdopterin. ATP + Molybdopterin <=> Diphosphate + Adenylated molybdopterin (R09726, EC 2.7.7.75). Catalysed by molybdopterin adenylyltransferase: moaB (LXB15_15950).
- 5,10-Methylenetetrahydrofolate <=> 5,10-Methenyltetrahydrofolate. 5,10-Methylenetetrahydrofolate + NADP+ <=> 5,10-Methenyltetrahydrofolate + NADPH (R01220, EC 1.5.1.5). Catalysed by methylenetetrahydrofolate dehydrogenase (NADP+) / methenyltetrahydrofolate cyclohydrolase: folD (LXB15_17715).
- 5,10-Methenyltetrahydrofolate <=> 10-Formyltetrahydrofolate. 5,10-Methenyltetrahydrofolate + H2O <=> 10-Formyltetrahydrofolate + H+ (R01655, EC 3.5.4.9). Catalysed by methylenetetrahydrofolate dehydrogenase (NADP+) / methenyltetrahydrofolate cyclohydrolase: folD.
- gamma-L-Glutamyl-L-cysteine => Glutathione. ATP + gamma-L-Glutamyl-L-cysteine + Glycine <=> ADP + Orthophosphate + Glutathione (R00497, EC 6.3.2.3). Catalysed by glutathione synthase: gshB (LXB15_17865).
- Chorismate => 4-Amino-4-deoxychorismate. Chorismate + L-Glutamine <=> 4-Amino-4-deoxychorismate + L-Glutamate (R01716, EC 2.6.1.85). Catalysed by para-aminobenzoate synthetase component I: pabB (LXB15_17495).
- Phylloquinone => Phylloquinol. Phylloquinone + NADH + H+ <=> Phylloquinol + NAD+ (R03816, EC 1.6.5.2). Catalysed by NAD(P)H dehydrogenase (quinone): wrbA (LXB15_10105).
- GTP => 7,8-Dihydroneopterin 3'-triphosphate. GTP + H2O <=> 7,8-Dihydroneopterin 3'-triphosphate + Formate (R00424, EC 3.5.4.16). Catalysed by GTP cyclohydrolase IA: folE (LXB15_09700).
- Menaquinone => Menaquinol. Menaquinone + H+ + NADH <=> Menaquinol + NAD+ (R02964, EC 1.6.5.2). Catalysed by NAD(P)H dehydrogenase (quinone): wrbA.
- 4-Amino-5-hydroxymethyl-2-methylpyrimidine => 4-Amino-2-methyl-5-(phosphooxymethyl)pyrimidine. ATP + 4-Amino-5-hydroxymethyl-2-methylpyrimidine <=> ADP + 4-Amino-2-methyl-5-(phosphooxymethyl)pyrimidine (R03471, EC 2.7.1.49). Catalysed by hydroxymethylpyrimidine/phosphomethylpyrimidine kinase: thiD.
- Enzyme N6-(dihydrolipoyl)lysine <=> Enzyme N6-(lipoyl)lysine. Enzyme N6-(dihydrolipoyl)lysine + NAD+ <=> Enzyme N6-(lipoyl)lysine + NADH + H+ (R07618, EC 1.8.1.4). Catalysed by dihydrolipoyl dehydrogenase: lpdA (LXB15_09015), lpdA (LXB15_17955), lpdA (LXB15_19705).
- Pyridoxal <=> Pyridoxal phosphate. ATP + Pyridoxal <=> ADP + Pyridoxal phosphate (R00174, EC 2.7.1.35). Catalysed by pyridoxine kinase: pdxY (LXB15_19640).
- L-Methionine => S-Adenosyl-L-methionine. Orthophosphate + Diphosphate + S-Adenosyl-L-methionine <=> ATP + L-Methionine + H2O (R00177, EC 2.5.1.6). Catalysed by S-adenosylmethionine synthetase: metK (LXB15_10545).
- Nicotinamide => Nicotinate. Nicotinamide + H2O <=> Nicotinate + Ammonia (R01268, EC 3.5.1.19). Catalysed by nicotinamidase/pyrazinamidase: pncA (LXB15_10205).
- Nicotinate => Nicotinate D-ribonucleotide. Nicotinate D-ribonucleotide + Diphosphate + ADP + Orthophosphate <=> Nicotinate + 5-Phospho-alpha-D-ribose 1-diphosphate + ATP + H2O + H+ (R01724, EC 6.3.4.21). Catalysed by nicotinate phosphoribosyltransferase: pncB (LXB15_00780).
- Cob(I)alamin => Cobamide coenzyme. ATP + Cob(I)alamin <=> Triphosphate + Cobamide coenzyme (R01492, EC 2.5.1.17). Catalysed by cob(I)alamin adenosyltransferase: cobO.
- Pyridoxine <=> Pyridoxine phosphate. ATP + Pyridoxine <=> ADP + Pyridoxine phosphate (R01909, EC 2.7.1.35). Catalysed by pyridoxine kinase: pdxY.
- Reduced FMN => Dimethylbenzimidazole. Reduced FMN + Oxygen <=> Dimethylbenzimidazole + D-Erythrose 4-phosphate + H2O (R09083, EC 1.13.11.79). Catalysed by 5,6-dimethylbenzimidazole synthase: bluB (LXB15_04760).

Other genes on the map:
- folK (LXB15_07705): 2-amino-4-hydroxy-6-hydroxymethyldihydropteridine diphosphokinase [K00950; EC 2.7.6.3]

Modules complete in this genome:
- Adenine ribonucleotide biosynthesis, IMP => ADP,ATP (M00049)
- Pyrimidine ribonucleotide biosynthesis, UMP => UDP/UTP,CDP/CTP (M00052)
- Coenzyme A biosynthesis, pantothenate => CoA (M00120)
- Lipoic acid biosynthesis, plants and bacteria, octanoyl-ACP => dihydrolipoyl-E2/H (M00881)
